AAA027M14Balanced (celawson87/reverseEcology): Methionine Biosynthesis
Organism: an organism or community that the file does not name
5 reactions and 4 genes.

reaction | equation | compartment | EC | gene rule | PMID
rxn00126: ATP:L-methione S-adenosyltransferase | L-Methionine + H2O + ATP → Phosphate + PPi + S-Adenosyl-L-methionine | cytoplasm | 2.5.1.6 | kb|g.236162.CDS.612 | -
rxn02302: O-Acetyl-L-homoserine succinate-lyase (adding cysteine) | O-Acetyl-L-homoserine + L-Cysteine ⇌ H+ + Acetate + Cystathionine | cytoplasm | 2.5.1.49, 4.2.99.9 | kb|g.236162.CDS.244 | -
rxn01816: O-Succinyl-L-homoserine succinate-lyase (adding cysteine) | H+ + Cystathionine + Succinate ⇌ L-Cysteine + O-Succinyl-L-homoserine | cytoplasm | 2.5.1.48, 4.2.99.9 | kb|g.236162.CDS.244 | -
rxn00740: O-Succinyl-L-homoserine succinate-lyase (adding cysteine) | H2O + O-Succinyl-L-homoserine → H+ + NH3 + 2-Oxobutyrate + Succinate | cytoplasm | 2.5.1.48, 4.2.99.9 | kb|g.236162.CDS.244 | -
rxn05957: O-Succinyl-L-homoserine succinate-lyase (adding cysteine) | H2S + O-Succinyl-L-homoserine → H+ + Homocysteine + Succinate | cytoplasm | 2.5.1.48, 4.2.99.9, 2.5.1.- | kb|g.236162.CDS.86 or kb|g.236162.CDS.331 | -